AGORA2 Streptococcus pneumoniae ATCC 700669: Fatty acid synthesis
Organism: Streptococcus pneumoniae ATCC 700669
92 reactions and 3 genes.

reaction | equation | compartment | EC | gene rule | PMID
10-methyl-undecanoyl-ACPmalonyl-[acyl-carrier-protein] C-acyltransferase (decarboxylating) | 10-methyl-undecanoyl-ACP + H+ + Malonyl-[acyl-carrier protein] → 12-methyl-3-oxo-tridecanoyl-ACP + acyl carrier protein + CO2 | cytosol | 2.3.1.41 | SPN23F_RS02030 and SPN23F_RS02005 | -
12-methyl-3-oxo-tridecanoyl-ACPNADP+ oxidoreductase | 12-methyl-3-oxo-tridecanoyl-ACP + H+ + NADPH ⇌ 12-methyl-3-hydroxy-tridecanoyl-ACP + NADP+ | cytosol | 1.1.1.100 | SPN23F_RS02025 | -
12-methyl-tridecanoyl-ACPmalonyl-[acyl-carrier-protein] C-acyltransferase (decarboxylating) | 12-methyl-tridecanoyl-ACP + H+ + Malonyl-[acyl-carrier protein] → 14-methyl-3-oxo-pentadecanoyl-ACP + acyl carrier protein + CO2 | cytosol | 2.3.1.41 | SPN23F_RS02005 and SPN23F_RS02030 | -
14-methyl-3-oxo-pentadecanoyl-ACPNADP+ oxidoreductase | 14-methyl-3-oxo-pentadecanoyl-ACP + H+ + NADPH ⇌ 14-methyl-3-hydroxy-pentadecanoyl-ACP + NADP+ | cytosol | 1.1.1.100 | SPN23F_RS02025 | -
2-methylpropionyl-ACPmalonyl-[acyl-carrier-protein] C-acyltransferase (decarboxylating) | 2-methylpropionyl-ACP,isobutyryl-ACP + H+ + Malonyl-[acyl-carrier protein] → 4-methyl-3-oxo-pentanoyl-ACP + acyl carrier protein + CO2 | cytosol | 2.3.1.41 | SPN23F_RS02005 and SPN23F_RS02030 | -
4-methyl-3-oxo-pentanoyl-ACPNADP+ oxidoreductase | 4-methyl-3-oxo-pentanoyl-ACP + H+ + NADPH ⇌ 4-methyl-3-hydroxy-pentanoyl-ACP + NADP+ | cytosol | 1.1.1.100 | SPN23F_RS02025 | -
3-methylbutanoyl-ACPmalonyl-[acyl-carrier-protein] C-acyltransferase (decarboxylating) | 3-methylbutanoyl-ACP,isovaleryl-ACP + H+ + Malonyl-[acyl-carrier protein] → 5-methyl-3-oxo-hexanoyl-ACP + acyl carrier protein + CO2 | cytosol | 2.3.1.41 | SPN23F_RS02030 and SPN23F_RS02005 | -
5-methyl-3-oxo-hexanoyl-ACPNADP+ oxidoreductase | 5-methyl-3-oxo-hexanoyl-ACP + H+ + NADPH ⇌ 5-methyl-3-hydroxy-hexanoyl-ACP + NADP+ | cytosol | 1.1.1.100 | SPN23F_RS02025 | -
5-methyl-3-hydroxy-hexanoyl-ACP hydro-lyase | 5-methyl-3-hydroxy-hexanoyl-ACP → 5-methyl-trans-hex-2-enoyl-ACP + H2O | cytosol | 4.2.1.59 | - | -
5mthex2eACP[c][e]:nad[c]P+ oxidoreductase (A-specific) | 5-methyl-trans-hex-2-enoyl-ACP + H+ + NADPH → 5-methyl-hexanoyl-ACP + NADP+ | cytosol | 1.3.1.10 | - | -
5-methyl-hexanoyl-ACPmalonyl-[acyl-carrier-protein] C-acyltransferase (decarboxylating) | 5-methyl-hexanoyl-ACP + H+ + Malonyl-[acyl-carrier protein] → 7-methyl-3-oxo-octanoyl-ACP + acyl carrier protein + CO2 | cytosol | 2.3.1.41 | SPN23F_RS02030 and SPN23F_RS02005 | -
7-methyl-3-oxo-octanoyl-ACPNADP+ oxidoreductase | 7-methyl-3-oxo-octanoyl-ACP + H+ + NADPH ⇌ 7-methyl-3-hydroxy-octanoyl-ACP + NADP+ | cytosol | 1.1.1.100 | SPN23F_RS02025 | -
7-methyl-3-hydroxy-octanoyl-ACP hydro-lyase | 7-methyl-3-hydroxy-octanoyl-ACP → 7-methyl-trans-oct-2-enoyl-ACP + H2O | cytosol | 4.2.1.59 | - | -
7mtoct2eACP[c][e]:nad[c]P+ oxidoreductase (A-specific) | 7-methyl-trans-oct-2-enoyl-ACP + H+ + NADPH → 7-methyl-octanoyl-ACP + NADP+ | cytosol | 1.3.1.10 | - | -
7-methyl-octanoyl-ACPmalonyl-[acyl-carrier-protein] C-acyltransferase (decarboxylating) | 7-methyl-octanoyl-ACP + H+ + Malonyl-[acyl-carrier protein] → 9-methyl-3-oxo-decanoyl-ACP + acyl carrier protein + CO2 | cytosol | 2.3.1.41 | SPN23F_RS02030 and SPN23F_RS02005 | -
9-methyl-3-oxo-decanoyl-ACPNADP+ oxidoreductase | 9-methyl-3-oxo-decanoyl-ACP + H+ + NADPH ⇌ 9-methyl-3-hydroxy-decanoyl-ACP + NADP+ | cytosol | 1.1.1.100 | SPN23F_RS02025 | -
9-methyl-3-hydroxy-decanoyl-ACP hydro-lyase | 9-methyl-3-hydroxy-decanoyl-ACP → 9-methyl-trans-dec-2-enoyl-ACP + H2O | cytosol | 4.2.1.59 | - | -
9-methyl-trans-dec-2-enoyl-ACPNAD+ oxidoreductase (A-specific) | 9-methyl-trans-dec-2-enoyl-ACP + H+ + NADH → 9-methyl-decanoyl-ACP + NAD+ | cytosol | 1.3.1.9 | - | -
9-methyl-decanoyl-ACPmalonyl-[acyl-carrier-protein] C-acyltransferase (decarboxylating) | 9-methyl-decanoyl-ACP + H+ + Malonyl-[acyl-carrier protein] → 11-methyl-3-oxo-dodecanoyl-ACP + acyl carrier protein + CO2 | cytosol | 2.3.1.41 | SPN23F_RS02005 and SPN23F_RS02030 | -
11-methyl-3-oxo-dodecanoyl-ACPNADP+ oxidoreductase | 11-methyl-3-oxo-dodecanoyl-ACP + H+ + NADPH ⇌ 11-methyl-3-hydroxy-dodecanoyl-ACP + NADP+ | cytosol | 1.1.1.100 | SPN23F_RS02025 | -
11-methyl-3-hydroxy-dodecanoyl-ACP hydro-lyase | 11-methyl-3-hydroxy-dodecanoyl-ACP → 11-methyl-trans-dodec-2-enoyl-ACP + H2O | cytosol | 4.2.1.59 | - | -
11-methyl-trans-dodec-2-enoyl-ACPNAD+ oxidoreductase (A-specific) | 11-methyl-trans-dodec-2-enoyl-ACP + H+ + NADH → 11-methyl-dodecanoyl-ACP + NAD+ | cytosol | 1.3.1.9 | - | -
11-methyl-dodecanoyl-ACPmalonyl-[acyl-carrier-protein] C-acyltransferase (decarboxylating) | 11-methyl-dodecanoyl-ACP + H+ + Malonyl-[acyl-carrier protein] → 13-methyl-3-oxo-tetra-decanoyl-ACP + acyl carrier protein + CO2 | cytosol | 2.3.1.41 | SPN23F_RS02005 and SPN23F_RS02030 | -
13-methyl-3-oxo-tetra-decanoyl-ACPNADP+ oxidoreductase | 13-methyl-3-oxo-tetra-decanoyl-ACP + H+ + NADPH ⇌ 13-methyl-3-hydroxy-tetra-decanoyl-ACP + NADP+ | cytosol | 1.1.1.100 | SPN23F_RS02025 | -
13-methyl-3-hydroxy-tetra-decanoyl-ACP hydro-lyase | 13-methyl-3-hydroxy-tetra-decanoyl-ACP → 13-methyl-trans-tetra-dec-2-enoyl-ACP + H2O | cytosol | 4.2.1.59 | - | -
13-methyl-trans-tetra-dec-2-enoyl-ACPNAD+ oxidoreductase (A-specific) | 13-methyl-trans-tetra-dec-2-enoyl-ACP + H+ + NADH → 13-methyl-tetra-decanoyl-ACP + NAD+ | cytosol | 1.3.1.9 | - | -
13-methyl-tetra-decanoyl-ACPmalonyl-[acyl-carrier-protein] C-acyltransferase (decarboxylating) | 13-methyl-tetra-decanoyl-ACP + H+ + Malonyl-[acyl-carrier protein] → 15-methyl-3-oxo-hexa-decanoyl-ACP + acyl carrier protein + CO2 | cytosol | 2.3.1.41 | SPN23F_RS02030 and SPN23F_RS02005 | -
15-methyl-3-oxo-hexa-decanoyl-ACPNADP+ oxidoreductase | 15-methyl-3-oxo-hexa-decanoyl-ACP + H+ + NADPH ⇌ 15-methyl-3-hydroxy-hexa-decanoyl-ACP + NADP+ | cytosol | 1.1.1.100 | SPN23F_RS02025 | -
15-methyl-3-hydroxy-hexa-decanoyl-ACP hydro-lyase | 15-methyl-3-hydroxy-hexa-decanoyl-ACP → 15-methyl-trans-hexa-dec-2-enoyl-ACP + H2O | cytosol | 4.2.1.59 | - | -
15mtpalm2eACP[c][e]:nad[c]P+ oxidoreductase (A-specific) | 15-methyl-trans-hexa-dec-2-enoyl-ACP + H+ + NADPH → 15-methyl-hexa-decanoyl-ACP + NADP+ | cytosol | 1.3.1.10 | - | -
4-methyl-3-oxo-hexanoyl-ACPmalonyl-[acyl-carrier-protein] C-acyltransferase (decarboxylating) | 2-methylbutanoyl-ACP,2-methylbutyryl-ACP + H+ + Malonyl-[acyl-carrier protein] → 4-methyl-3-oxo-hexanoyl-ACP + acyl carrier protein + CO2 | cytosol | 2.3.1.41 | SPN23F_RS02030 and SPN23F_RS02005 | -
4-methyl-3-oxo-hexanoyl-ACPNADP+ oxidoreductase | 4-methyl-3-oxo-hexanoyl-ACP + H+ + NADPH ⇌ 4-methyl-3-hydroxy-hexanoyl-ACP + NADP+ | cytosol | 1.1.1.100 | SPN23F_RS02025 | -
4-methyl-3-hydroxy-hexanoyl-ACP hydro-lyase | 4-methyl-3-hydroxy-hexanoyl-ACP → 4-methyl-trans-hex-2-enoyl-ACP + H2O | cytosol | 4.2.1.59 | - | -
4mthex2eACP[c][e]:nad[c]P+ oxidoreductase (A-specific) | 4-methyl-trans-hex-2-enoyl-ACP + H+ + NADPH → 4-methyl-hexanoyl-ACP + NADP+ | cytosol | 1.3.1.10 | - | -
4-methyl-hexanoyl-ACPmalonyl-[acyl-carrier-protein] C-acyltransferase (decarboxylating) | 4-methyl-hexanoyl-ACP + H+ + Malonyl-[acyl-carrier protein] → 6-methyl-3-oxo-octanoyl-ACP + acyl carrier protein + CO2 | cytosol | 2.3.1.41 | SPN23F_RS02005 and SPN23F_RS02030 | -
6-methyl-3-oxo-octanoyl-ACPNADP+ oxidoreductase | 6-methyl-3-oxo-octanoyl-ACP + H+ + NADPH ⇌ 6-methyl-3-hydroxy-octanoyl-ACP + NADP+ | cytosol | 1.1.1.100 | SPN23F_RS02025 | -
6-methyl-3-hydroxy-octanoyl-ACP hydro-lyase | 6-methyl-3-hydroxy-octanoyl-ACP → 6-methyl-trans-oct-2-enoyl-ACP + H2O | cytosol | 4.2.1.59 | - | -
6-methyl-trans-oct-2-enoyl-ACPNAD+ oxidoreductase (A-specific) | 6-methyl-trans-oct-2-enoyl-ACP + H+ + NADH → 6-methyl-octanoyl-ACP + NAD+ | cytosol | 1.3.1.9 | - | -
6-methyl-octanoyl-ACPmalonyl-[acyl-carrier-protein] C-acyltransferase (decarboxylating) | 6-methyl-octanoyl-ACP + H+ + Malonyl-[acyl-carrier protein] → 8-methyl-3-oxo-decanoyl-ACP + acyl carrier protein + CO2 | cytosol | 2.3.1.41 | SPN23F_RS02005 and SPN23F_RS02030 | -
8-methyl-3-oxo-decanoyl-ACPNADP+ oxidoreductase | 8-methyl-3-oxo-decanoyl-ACP + H+ + NADPH ⇌ 8-methyl-3-hydroxy-decanoyl-ACP + NADP+ | cytosol | 1.1.1.100 | SPN23F_RS02025 | -
8-methyl-3-hydroxy-decanoyl-ACP hydro-lyase | 8-methyl-3-hydroxy-decanoyl-ACP → 8-methyl-trans-dec-2-enoyl-ACP + H2O | cytosol | 4.2.1.59 | - | -
8-methyl-trans-dec-2-enoyl-ACPNAD+ oxidoreductase (A-specific) | 8-methyl-trans-dec-2-enoyl-ACP + H+ + NADH → 8-methyl-decanoyl-ACP + NAD+ | cytosol | 1.3.1.9 | - | -
8-methyl-decanoyl-ACPmalonyl-[acyl-carrier-protein] C-acyltransferase (decarboxylating) | 8-methyl-decanoyl-ACP + H+ + Malonyl-[acyl-carrier protein] → 10-methyl-3-oxo-dodecanoyl-ACP + acyl carrier protein + CO2 | cytosol | 2.3.1.41 | SPN23F_RS02030 and SPN23F_RS02005 | -
10-methyl-3-oxo-dodecanoyl-ACPNADP+ oxidoreductase | 10-methyl-3-oxo-dodecanoyl-ACP + H+ + NADPH ⇌ 10-methyl-3-hydroxy-dodecanoyl-ACP + NADP+ | cytosol | 1.1.1.100 | SPN23F_RS02025 | -
10-methyl-3-hydroxy-dodecanoyl-ACP hydro-lyase | 10-methyl-3-hydroxy-dodecanoyl-ACP → 10-methyl-trans-dodec-2-enoyl-ACP + H2O | cytosol | 4.2.1.59 | - | -
10mtddec2eACP[c][e]:nad[c]P+ oxidoreductase (A-specific) | 10-methyl-trans-dodec-2-enoyl-ACP + H+ + NADPH → 10-methyl-dodecanoyl-ACP + NADP+ | cytosol | 1.3.1.10 | - | -
10-methyl-dodecanoyl-ACPmalonyl-[acyl-carrier-protein] C-acyltransferase (decarboxylating) | 10-methyl-dodecanoyl-ACP + H+ + Malonyl-[acyl-carrier protein] → 12-methyl-3-oxo-tetra-decanoyl-ACP + acyl carrier protein + CO2 | cytosol | 2.3.1.41 | SPN23F_RS02030 and SPN23F_RS02005 | -
12-methyl-3-oxo-tetra-decanoyl-ACPNADP+ oxidoreductase | 12-methyl-3-oxo-tetra-decanoyl-ACP + H+ + NADPH ⇌ 12-methyl-3-hydroxy-tetra-decanoyl-ACP + NADP+ | cytosol | 1.1.1.100 | SPN23F_RS02025 | -
12-methyl-3-hydroxy-tetra-decanoyl-ACP hydro-lyase | 12-methyl-3-hydroxy-tetra-decanoyl-ACP → 12-methyl-trans-tetra-dec-2-enoyl-ACP + H2O | cytosol | 4.2.1.59 | - | -
12-methyl-trans-tetra-dec-2-enoyl-ACPNAD+ oxidoreductase (A-specific) | 12-methyl-trans-tetra-dec-2-enoyl-ACP + H+ + NADH → 12-methyl-tetra-decanoyl-ACP + NAD+ | cytosol | 1.3.1.9 | - | -
12-methyl-tetra-decanoyl-ACPmalonyl-[acyl-carrier-protein] C-acyltransferase (decarboxylating) | 12-methyl-tetra-decanoyl-ACP + H+ + Malonyl-[acyl-carrier protein] → 14-methyl-3-oxo-hexa-decanoyl-ACP + acyl carrier protein + CO2 | cytosol | 2.3.1.41 | SPN23F_RS02005 and SPN23F_RS02030 | -
14-methyl-3-oxo-hexa-decanoyl-ACPNADP+ oxidoreductase | 14-methyl-3-oxo-hexa-decanoyl-ACP + H+ + NADPH ⇌ 14-methyl-3-hydroxy-hexa-decanoyl-ACP + NADP+ | cytosol | 1.1.1.100 | SPN23F_RS02025 | -
14-methyl-3-hydroxy-hexa-decanoyl-ACP hydro-lyase | 14-methyl-3-hydroxy-hexa-decanoyl-ACP → 14-methyl-trans-hexa-dec-2-enoyl-ACP + H2O | cytosol | 4.2.1.59 | - | -
14mtpalm2eACP[c][e]:nad[c]P+ oxidoreductase (A-specific) | 14-methyl-trans-hexa-dec-2-enoyl-ACP + H+ + NADPH → 14-methyl-hexa-decanoyl-ACP + NADP+ | cytosol | 1.3.1.10 | - | -
4-methyl-pentanoyl-ACPmalonyl-[acyl-carrier-protein] C-acyltransferase (decarboxylating) | 4-methyl-pentanoyl-ACP + H+ + Malonyl-[acyl-carrier protein] → 6-methyl-3-oxo-heptanoyl-ACP + acyl carrier protein + CO2 | cytosol | 2.3.1.41 | SPN23F_RS02030 and SPN23F_RS02005 | -
6-methyl-3-oxo-heptanoyl-ACPNADP+ oxidoreductase | 6-methyl-3-oxo-heptanoyl-ACP + H+ + NADPH ⇌ 6-methyl-3-hydroxy-heptanoyl-ACP + NADP+ | cytosol | 1.1.1.100 | SPN23F_RS02025 | -
6-methyl-heptanoyl-ACPmalonyl-[acyl-carrier-protein] C-acyltransferase (decarboxylating) | 6-methyl-heptanoyl-ACP + H+ + Malonyl-[acyl-carrier protein] → 8-methyl-3-oxo-nonanoyl-ACP + acyl carrier protein + CO2 | cytosol | 2.3.1.41 | SPN23F_RS02005 and SPN23F_RS02030 | -
8-methyl-3-oxo-nonanoyl-ACPNADP+ oxidoreductase | 8-methyl-3-oxo-nonanoyl-ACP + H+ + NADPH ⇌ 8-methyl-3-hydroxy-nonanoyl-ACP + NADP+ | cytosol | 1.1.1.100 | SPN23F_RS02025 | -
8-methyl-nonanoyl-ACPmalonyl-[acyl-carrier-protein] C-acyltransferase (decarboxylating) | 8-methyl-nonanoyl-ACP + H+ + Malonyl-[acyl-carrier protein] → 10-methyl-3-oxo-undecanoyl-ACP + acyl carrier protein + CO2 | cytosol | 2.3.1.41 | SPN23F_RS02030 and SPN23F_RS02005 | -
10-methyl-3-oxo-undecanoyl-ACPNADP+ oxidoreductase | 10-methyl-3-oxo-undecanoyl-ACP + H+ + NADPH ⇌ 10-methyl-3-hydroxy-undecanoyl-ACP + NADP+ | cytosol | 1.1.1.100 | SPN23F_RS02025 | -
beta-ketoacyl-ACP synthase | Acetyl-ACP + H+ + Malonyl-[acyl-carrier protein] → acyl carrier protein + Acetoacetyl-ACP + CO2 | cytosol | 2.3.1.41 | SPN23F_RS02030 and SPN23F_RS02005 | -
3-oxoacyl-[acyl-carrier-protein] reductase (n-C4:0) | Acetoacetyl-ACP + H+ + NADPH ⇌ (3R)-3-Hydroxyacyl-[acyl-carrier protein] + NADP+ | cytosol | 1.1.1.100 | SPN23F_RS02025 | -
3-hydroxyacyl-[acyl-carrier-protein] dehydratase (n-C4:0) | (3R)-3-Hydroxyacyl-[acyl-carrier protein] → But-2-enoyl-[acyl-carrier protein] + H2O | cytosol | 4.2.1.59 | - | -
enoyl-[acyl-carrier-protein] reductase (NADH) (n-C4:0) | But-2-enoyl-[acyl-carrier protein] + H+ + NADH → Butyryl-ACP (n-C4:0ACP) + NAD+ | cytosol | 1.3.1.9 | - | -
3-oxoacyl-[acyl-carrier-protein] synthase (n-C6:0) | Butyryl-ACP (n-C4:0ACP) + H+ + Malonyl-[acyl-carrier protein] → 3-Oxohexanoyl-[acyl-carrier protein] + acyl carrier protein + CO2 | cytosol | 2.3.1.41 | SPN23F_RS02005 and SPN23F_RS02030 | -
3-oxoacyl-[acyl-carrier-protein] reductase (n-C6:0) | 3-Oxohexanoyl-[acyl-carrier protein] + H+ + NADPH ⇌ (R)-3-Hydroxyhexanoyl-[acyl-carrier protein] + NADP+ | cytosol | 1.1.1.100 | SPN23F_RS02025 | -
3-hydroxyacyl-[acyl-carrier-protein] dehydratase (n-C6:0) | (R)-3-Hydroxyhexanoyl-[acyl-carrier protein] → H2O + trans-Hex-2-enoyl-[acyl-carrier protein] | cytosol | 4.2.1.59 | - | -
enoyl-[acyl-carrier-protein] reductase (NADH) (n-C6:0) | H+ + NADH + trans-Hex-2-enoyl-[acyl-carrier protein] → Hexanoyl-ACP (n-C6:0ACP) + NAD+ | cytosol | 1.3.1.9 | - | -
3-oxoacyl-[acyl-carrier-protein] synthase (n-C8:0) | H+ + Hexanoyl-ACP (n-C6:0ACP) + Malonyl-[acyl-carrier protein] → 3-Oxooctanoyl-[acyl-carrier protein] + acyl carrier protein + CO2 | cytosol | 2.3.1.41 | SPN23F_RS02030 and SPN23F_RS02005 | -
3-oxoacyl-[acyl-carrier-protein] reductase (n-C8:0) | 3-Oxooctanoyl-[acyl-carrier protein] + H+ + NADPH ⇌ (R)-3-Hydroxyoctanoyl-[acyl-carrier protein] + NADP+ | cytosol | 1.1.1.100 | SPN23F_RS02025 | -
3-hydroxyacyl-[acyl-carrier-protein] dehydratase (n-C8:0) | (R)-3-Hydroxyoctanoyl-[acyl-carrier protein] → H2O + trans-Oct-2-enoyl-[acyl-carrier protein] | cytosol | 4.2.1.59 | - | -
enoyl-[acyl-carrier-protein] reductase (NADH) (n-C8:0) | H+ + NADH + trans-Oct-2-enoyl-[acyl-carrier protein] → NAD+ + Octanoyl-ACP (n-C8:0ACP) | cytosol | 1.3.1.9 | - | -
3-oxoacyl-[acyl-carrier-protein] synthase (n-C10:0) | H+ + Malonyl-[acyl-carrier protein] + Octanoyl-ACP (n-C8:0ACP) → 3-Oxodecanoyl-[acyl-carrier protein] + acyl carrier protein + CO2 | cytosol | 2.3.1.41 | SPN23F_RS02030 and SPN23F_RS02005 | -
3-oxoacyl-[acyl-carrier-protein] reductase (n-C10:0) | 3-Oxodecanoyl-[acyl-carrier protein] + H+ + NADPH ⇌ (R)-3-Hydroxydecanoyl-[acyl-carrier protein] + NADP+ | cytosol | 1.1.1.100 | SPN23F_RS02025 | -
3-hydroxyacyl-[acyl-carrier-protein] dehydratase (n-C10:0) | (R)-3-Hydroxydecanoyl-[acyl-carrier protein] → H2O + trans-Dec-2-enoyl-[acyl-carrier protein] | cytosol | 4.2.1.59 | - | -
enoyl-[acyl-carrier-protein] reductase (NADH) (n-C10:0) | H+ + NADH + trans-Dec-2-enoyl-[acyl-carrier protein] → Decanoyl-ACP (n-C10:0ACP) + NAD+ | cytosol | 1.3.1.9 | - | -
3-oxoacyl-[acyl-carrier-protein] synthase (n-C12:0) | Decanoyl-ACP (n-C10:0ACP) + H+ + Malonyl-[acyl-carrier protein] → 3-Oxododecanoyl-[acyl-carrier protein] + acyl carrier protein + CO2 | cytosol | 2.3.1.41 | SPN23F_RS02030 and SPN23F_RS02005 | -
3-oxoacyl-[acyl-carrier-protein] reductase (n-C12:0) | 3-Oxododecanoyl-[acyl-carrier protein] + H+ + NADPH ⇌ (R)-3-Hydroxydodecanoyl-[acyl-carrier protein] + NADP+ | cytosol | 1.1.1.100 | SPN23F_RS02025 | -
3-hydroxyacyl-[acyl-carrier-protein] dehydratase (n-C12:0) | (R)-3-Hydroxydodecanoyl-[acyl-carrier protein] → H2O + trans-Dodec-2-enoyl-[acyl-carrier protein] | cytosol | 4.2.1.59 | - | -
enoyl-[acyl-carrier-protein] reductase (NADH) (n-C12:0) | H+ + NADH + trans-Dodec-2-enoyl-[acyl-carrier protein] → Dodecanoyl-ACP (n-C12:0ACP) + NAD+ | cytosol | 1.3.1.9 | - | -
3-oxoacyl-[acyl-carrier-protein] synthase (n-C14:0) | Dodecanoyl-ACP (n-C12:0ACP) + H+ + Malonyl-[acyl-carrier protein] → 3-Oxotetradecanoyl-[acyl-carrier protein] + acyl carrier protein + CO2 | cytosol | 2.3.1.41 | SPN23F_RS02005 and SPN23F_RS02030 | -
3-oxoacyl-[acyl-carrier-protein] reductase (n-C14:0) | 3-Oxotetradecanoyl-[acyl-carrier protein] + H+ + NADPH ⇌ (R)-3-Hydroxytetradecanoyl-[acyl-carrier protein] + NADP+ | cytosol | 1.1.1.100 | SPN23F_RS02025 | -
3-hydroxyacyl-[acyl-carrier-protein] dehydratase (n-C14:0) | (R)-3-Hydroxytetradecanoyl-[acyl-carrier protein] → H2O + trans-Tetradec-2-enoyl-[acyl-carrier protein] | cytosol | 4.2.1.59 | - | -
enoyl-[acyl-carrier-protein] reductase (NADH) (n-C14:0) | H+ + NADH + trans-Tetradec-2-enoyl-[acyl-carrier protein] → Myristoyl-ACP (n-C14:0ACP) + NAD+ | cytosol | 1.3.1.9 | - | -
3-oxoacyl-[acyl-carrier-protein] synthase (n-C16:0) | H+ + Malonyl-[acyl-carrier protein] + Myristoyl-ACP (n-C14:0ACP) → 3-Oxohexadecanoyl-[acyl-carrier protein] + acyl carrier protein + CO2 | cytosol | 2.3.1.41 | SPN23F_RS02005 and SPN23F_RS02030 | -
3-oxoacyl-[acyl-carrier-protein] reductase (n-C16:0) | 3-Oxohexadecanoyl-[acyl-carrier protein] + H+ + NADPH ⇌ R-3-hydroxypalmitoyl-[acyl-carrier protein] + NADP+ | cytosol | 1.1.1.100 | SPN23F_RS02025 | -
3-hydroxyacyl-[acyl-carrier-protein] dehydratase (n-C16:0) | R-3-hydroxypalmitoyl-[acyl-carrier protein] → H2O + trans-Hexadec-2-enoyl-[acyl-carrier protein] | cytosol | 4.2.1.59 | - | -
enoyl-[acyl-carrier-protein] reductase (NADH) (n-C16:0) | H+ + NADH + trans-Hexadec-2-enoyl-[acyl-carrier protein] → NAD+ + Palmitoyl-ACP (n-C16:0ACP) | cytosol | 1.3.1.9 | - | -
3-oxoacyl-[acyl-carrier-protein] synthase (n-C18:0) | H+ + Malonyl-[acyl-carrier protein] + Palmitoyl-ACP (n-C16:0ACP) → 3-Oxooctadecanoyl-[acyl-carrier protein] + acyl carrier protein + CO2 | cytosol | 2.3.1.41 | SPN23F_RS02030 and SPN23F_RS02005 | -
3-oxoacyl-[acyl-carrier-protein] reductase (n-C18:0) | 3-Oxooctadecanoyl-[acyl-carrier protein] + H+ + NADPH ⇌ (R)-3-Hydroxyoctadecanoyl-[acyl-carrier protein] + NADP+ | cytosol | 1.1.1.100 | SPN23F_RS02025 | -
3-hydroxyacyl-[acyl-carrier-protein] dehydratase (n-C18:0) | (R)-3-Hydroxyoctadecanoyl-[acyl-carrier protein] → H2O + trans-octadec-2-enoyl-[acyl-carrier protein] | cytosol | 4.2.1.59 | - | -
enoyl-[acyl-carrier-protein] reductase (NADH) (n-C18:0) | H+ + NADH + trans-octadec-2-enoyl-[acyl-carrier protein] → NAD+ + Octadecanoyl-ACP (n-C18:0ACP) | cytosol | 1.3.1.9 | - | -

Genes: SPN23F_RS02025, SPN23F_RS02030, SPN23F_RS02005